Path2Models BMID000000140688: Inositol phosphate metabolism
Organism: Thermococcus barophilus (strain DSM 11836 / MP)
5 reactions and 6 genes.
The model assigns no subsystems; reactions are grouped by the KEGG pathway of their KEGG reaction, so a group may be only a fragment of its pathway. Arrows are two-way because the pipeline did not curate directions.

- glycerone phosphate ⇌ D-glyceraldehyde 3-phosphate in the intracellular. D-glyceraldehyde-3-phosphate aldose-ketose-isomerase (EC 5.3.1.1), encoded by tpiA [TERMP_01834] or MetaCyc_GH3I_1872_MONOMER.
- beta-D-glucose 6-phosphate(2-) ⇌ 1D-myo-inositol 3-phosphate(2-) in the intracellular. 1D-myo-inositol-3-phosphate lyase (isomerizing) (EC 5.5.1.4), encoded by TERMP_RS05660 [TERMP_01135] or MetaCyc_GH3I_1162_MONOMER.
- H2O + 1D-myo-inositol 3-phosphate(2-) ⇌ myo-inositol + phosphate in the intracellular. 1D-myo-Inositol 3-phosphate phosphohydrolase (EC 3.1.3.25), encoded by TERMP_RS05220 [TERMP_01046] or MetaCyc_GH3I_1071_MONOMER.
- H2O + 1D-myo-inositol 4-phosphate(2-) ⇌ myo-inositol + phosphate in the intracellular. 1D-myo-Inositol 4-phosphate phosphohydrolase (EC 3.1.3.25), encoded by TERMP_RS05220 [TERMP_01046].
- H2O + 1D-myo-inositol 1-phosphate(2-) ⇌ myo-inositol + phosphate in the intracellular. 1D-myo-Inositol 1-phosphate phosphohydrolase (EC 3.1.3.25), encoded by TERMP_RS05220 [TERMP_01046].

Genes: tpiA, MetaCyc_GH3I_1872_MONOMER, TERMP_RS05220, MetaCyc_GH3I_1071_MONOMER, TERMP_RS05660, MetaCyc_GH3I_1162_MONOMER